Organism: Mus musculus
Category: Metabolite Pathway / Metabolic
Propagated by homology from PW015943

Summary:
Phosphatidylethanolamines (PE) are a class of phospholipids that incorporate a phosphoric acid headgroup into a diacylglycerol backbone. They are the second most abundant phospholipid in eukaryotic cell membranes, and contrary to phosphatidylcholine, it is concentrated with phosphatidylserine in the cell membrane's inner leaflet. In the visualization, all enzymes that are dark green in colour are membrane-localized. The first pathway synthesizes phosphatidylethanolamine from ethanolamine via the Kennedy pathway. First, the cytosol-localized enzyme choline/ethanolamine kinase catalyzes the conversion of choline into phosphocholine. Second, choline-phosphate cytidylyltransferase, localized to the endoplasmic reticulum membrane, catalyzes the conversion of phosphocholine to CDP-choline. Last, choline/ethanolaminephosphotransferase catalyzes phosphatidylcholine biosynthesis from CDP-choline. It requires either magnesium or manganese ions as cofactors. Phosphatidylethanolamine is also synthesized from phosphatidylserine at the mitochondrial inner membrane by phosphatidylserine decarboxylase. Phosphatidylserine, itself, is synthesized using a base-exchange reaction with phosphatidylcholine. This reaction is catalyzed by phosphatidylserine synthase which is located in the endoplasmic reticulum membrane.

Reactions and transport:
1. L-Serine + PC(14:0/20:3(5Z,8Z,11Z)) => PS(14:0/20:3(5Z,8Z,11Z)) + Choline; enzyme: Phosphatidylserine synthase 1 (Ptdss1); EC 2.7.8.-
2. Transport: PS(14:0/20:3(5Z,8Z,11Z)) [Endoplasmic Reticulum Membrane] => PS(14:0/20:3(5Z,8Z,11Z)) [Mitochondrial Inner Membrane]
3. PS(14:0/20:3(5Z,8Z,11Z)) => PE(14:0/20:3(5Z,8Z,11Z)) + Carbon dioxide; enzyme: Phosphatidylserine decarboxylase proenzyme, mitochondrial (Pisd)
4. Transport: PE(14:0/20:3(5Z,8Z,11Z)) [Endoplasmic Reticulum Membrane] => PE(14:0/20:3(5Z,8Z,11Z)) [Mitochondrial Inner Membrane]
5. Ethanolamine + Adenosine triphosphate => Adenosine diphosphate + Hydrogen Ion + O-Phosphoethanolamine; enzyme: Choline kinase alpha (Chka); EC 2.7.1.82
6. Cytidine triphosphate + O-Phosphoethanolamine => CDP-Ethanolamine + Pyrophosphate; enzyme: Ethanolamine-phosphate cytidylyltransferase (Pcyt2); EC 2.7.7.14
7. CDP-Ethanolamine + DG(14:0/20:3(5Z,8Z,11Z)/0:0) => Cytidine monophosphate + PE(14:0/20:3(5Z,8Z,11Z)); enzyme: Choline/ethanolaminephosphotransferase 1 (Cept1)

Linked pathways:
Phosphatidylcholine Biosynthesis via PC(14:0/20:3(5Z,8Z,11Z))

Proteins:
Phosphatidylserine synthase 1 (Ptdss1, Q99LH2); Ethanolamine-phosphate cytidylyltransferase (Pcyt2, Q922E4); Choline kinase alpha (Chka, O54804); Choline/ethanolaminephosphotransferase 1 (Cept1, Q8BGS7); Phosphatidylserine decarboxylase proenzyme, mitochondrial (Pisd, Q8BSF4)

Metabolites:
Adenosine diphosphate; Adenosine triphosphate; CDP-Ethanolamine; Carbon dioxide; Choline; Cytidine monophosphate; Cytidine triphosphate; DG(14:0/20:3(5Z,8Z,11Z)/0:0); Ethanolamine; Hydrogen Ion; L-Serine; O-Phosphoethanolamine; PC(14:0/20:3(5Z,8Z,11Z)); PE(14:0/20:3(5Z,8Z,11Z)); PS(14:0/20:3(5Z,8Z,11Z)); Pyrophosphate

References:
PMID 19468303, PMID 15489334, PMID 15161093, PMID 21183079, PMID 10432300, PMID 16141072, PMID 6862014

Pathway: Phosphatidylethanolamine Biosynthesis PE(14:0/20:3(5Z,8Z,11Z)) (SMP0071298, PW072314)